De Novo Triacylglycerol Biosynthesis TG(20:2(11Z,14Z)/18:0/20:4(8Z,11Z,14Z,17Z)) (SMP0160223, PW161892)

Organism: Bos taurus
Category: Metabolite Pathway / Metabolic
Propagated by homology from SMP0034573

Description:
A triglyceride (TG, triacylglycerol, TAG, or triacylglyceride) is an ester derived from glycerol and three fatty acids. Triglycerides are the main constituents of body fat in humans and other animals, as well as vegetable fat. They are also present in the blood to enable the bidirectional transference of adipose fat and blood glucose from the liver, and are a major component of human skin oils. (Wikipedia) De novo biosynthesis of triglycerides is also known as the phosphatidic acid pathway, and it is mainly associated with the liver and adipose tissue. All membrane-localized enzymes are coloured dark green in the image. First, dihydroxyacetone phosphate (or glycerone phosphate) from glycolysis is used by the cytosolic enzyme glycerol-3-phosphate dehydrogenase [NAD(+)] to synthesize sn-glycerol 3-phosphate. Second, the mitochondrial outer membrane enzyme glycerol-3-phosphate acyltransferase esterifies an acyl-group to the sn-1 position of sn-glycerol 3-phosphate to form 1-acyl-sn-glycerol 3-phosphate (lysophosphatidic acid or LPA). The next three steps are localized to the endoplasmic reticulum membrane. The enzyme 1-acyl-sn-glycerol-3-phosphate acyltransferase converts LPA into phosphatidic acid (1,2-diacyl-sn-glycerol 3-phosphate) by esterifying an acyl-group to the sn-2 position of the glycerol backbone. Next, magnesium-dependent phosphatidate phosphatase catalyzes the conversion of phosphatidic acid into diacylglycerol. Last, the enzyme diacylglycerol O-acyltransferase synthesizes triacylglycerol from diacylglycerol and a fatty acyl-CoA.

Reactions among these elements:
1. Dihydroxyacetone phosphate + NADH => Glycerol 3-phosphate + NAD; enzyme: Glycerol-3-phosphate dehydrogenase [NAD(+)], cytoplasmic (GPD1)
2. Eicosadienoyl-CoA + Glycerol 3-phosphate => Coenzyme A + LysoPA(20:2(11Z,14Z)/0:0); enzyme: Glycerol-3-phosphate acyltransferase (GNPAT)
3. LysoPA(20:2(11Z,14Z)/0:0) + Stearoyl-CoA => Coenzyme A + PA(20:2(11Z,14Z)/18:0); enzyme: 1-Acyl-sn-glycerol-3-phosphate acyltransferase
4. PA(20:2(11Z,14Z)/18:0) + Water => DG(20:2(11Z,14Z)/18:0/0:0) + Phosphate; enzyme: Phosphatidate phosphatase
5. DG(20:2(11Z,14Z)/18:0/0:0) + Eicosatetraenoyl-CoA => TG(20:2(11Z,14Z)/18:0/20:4(8Z,11Z,14Z,17Z)) + Coenzyme A; enzyme: Diacylglycerol O-acyltransferase

Proteins:
Glycerol-3-phosphate dehydrogenase [NAD(+)], cytoplasmic (GPD1, Q5EA88)

Metabolites:
Coenzyme A; DG(20:2(11Z,14Z)/18:0/0:0); Dihydroxyacetone phosphate; Eicosadienoyl-CoA; Eicosatetraenoyl-CoA; Glycerol 3-phosphate; Hydrogen Ion; LysoPA(20:2(11Z,14Z)/0:0); NAD; NADH; PA(20:2(11Z,14Z)/18:0); Phosphate; Stearoyl-CoA; TG(20:2(11Z,14Z)/18:0/20:4(8Z,11Z,14Z,17Z)); Water

References:
PMID 16305752, PMID 16276094, PMID 11860120, PMID 19393038, PMID 11827942, PMID 12077321